A KEGG organism pathway
Organism: Streptococcus intermedius C270 (Prokaryotes > Bacteria > Bacilli > Streptococcus)
The steps and any description are KEGG's general ones. This genome's genes are matched to them by orthology.

[Reaction sequence 1 (genes listed for only part of it)]
Step 1: D-Ribulose 5-phosphate + Formaldehyde => D-arabino-Hex-3-ulose 6-phosphate. Reaction R05338. No gene is listed for this step.
Step 2: D-arabino-Hex-3-ulose 6-phosphate => D-Fructose 6-phosphate. Reaction R05339. No gene is listed for this step.
Step 3: D-Fructose 6-phosphate => D-Fructose 1,6-bisphosphate. ATP + D-Fructose 6-phosphate <=> ADP + D-Fructose 1,6-bisphosphate (R00756, EC 2.7.1.11). Catalysed by 6-phosphofructokinase 1: pfkA (SII_0516).
Step 4: D-Fructose 1,6-bisphosphate <=> D-Glyceraldehyde 3-phosphate. D-Fructose 1,6-bisphosphate <=> Glycerone phosphate + D-Glyceraldehyde 3-phosphate (R01068, EC 4.1.2.13). Catalysed by fructose-bisphosphate aldolase, class II: fba (SII_1368).

[Further reactions]
  Glycine => L-Serine. 5,10-Methylenetetrahydrofolate + Glycine + H2O <=> Tetrahydrofolate + L-Serine (R00945, EC 2.1.2.1). Catalysed by glycine hydroxymethyltransferase: glyA (SII_0794).
  2-Phospho-D-glycerate <=> Phosphoenolpyruvate. 2-Phospho-D-glycerate <=> Phosphoenolpyruvate + H2O (R00658, EC 4.2.1.11). Catalysed by enolase 1/2/3: eno (SII_0848).
  Phosphoenolpyruvate => Oxaloacetate. Orthophosphate + Oxaloacetate <=> H2O + Phosphoenolpyruvate + CO2 (R00345, EC 4.1.1.31). Catalysed by phosphoenolpyruvate carboxylase: ppc (SII_1050).
  Acetate <=> Acetyl phosphate. ATP + Acetate <=> ADP + Acetyl phosphate (R00315, EC 2.7.2.1). Catalysed by acetate kinase: ackA (SII_1653).
  Acetyl phosphate <=> Acetyl-CoA. Acetyl-CoA + Orthophosphate <=> CoA + Acetyl phosphate (R00230, EC 2.3.1.8). Catalysed by phosphate acetyltransferase: pta (SII_0551).
  D-Fructose 1,6-bisphosphate => D-Fructose 6-phosphate. D-Fructose 1,6-bisphosphate + H2O <=> D-Fructose 6-phosphate + Orthophosphate (R00762, EC 3.1.3.11). Catalysed by fructose-1,6-bisphosphatase III: SII_0934.
  O-Phospho-L-serine => L-Serine. O-Phospho-L-serine + H2O <=> L-Serine + Orthophosphate (R00582, EC 3.1.3.3). Catalysed by phosphoserine phosphatase: serB (SII_0589).
  L-Serine => 5,10-Methylenetetrahydromethanopterin. L-Serine + 5,6,7,8-Tetrahydromethanopterin <=> 5,10-Methylenetetrahydromethanopterin + Glycine + H2O (R09099, EC 2.1.2.1). Catalysed by glycine hydroxymethyltransferase: glyA.
  2-Phospho-D-glycerate <=> 3-Phospho-D-glycerate (R01518, EC 5.4.2.11). Catalysed by 2,3-bisphosphoglycerate-dependent phosphoglycerate mutase: gpmA (SII_0410).

Name of this pathway: Methane metabolism - Streptococcus intermedius C270
KEGG pathway siu00680
Class: Metabolism > Energy metabolism
